# Sulfur cycle - Pyrenophora teres
KEGG pathway pte01320
Organism: Pyrenophora teres (Eukaryotes > Fungi > Ascomycetes > Dothideomycetes)
Genes are placed on KEGG's reference pathway by orthology. The organism may not use every step.
Class: Pathway map

Sulfur is one of the six most common chemical elements CHNOPS that constitute living organisms. This map shows a biogeochemical cycle of sulfur compounds and how different microorganisms are responsible for chemical transformations under different environments including atmospheric, hydrospheric and lithospheric environments. Details of chemical reactions and responsible enzymes are shown in map00920 for Sulfur metabolism. Here chemical transformations are represented by KEGG modules, including sulfur reduction from elemental sulfur to hydrogen sulfide by sulfur-reducing bacteria and archaea, sulfide oxidation from hydrogen sulfide to elemental sulfur by sulfur-oxidizing phototrophs, sulfur oxidataion from thiosulfate to sulfate by sulfur-oxidizing chemotrophs, dissimilatory sulfate reduction by sulfate-reducing bacteria and archaea, and assimilatory sulfate reduction by both prokaryotes and eukaryotes excluding animals.

Assimilatory sulfate reduction, sulfate => H2S (module M00176, complete in this genome):
Step 1: Sulfate => Adenylyl sulfate. ATP + Sulfate <=> Diphosphate + Adenylyl sulfate (R00529, EC 2.7.7.4). Catalysed by sulfate adenylyltransferase: PTT_14204.
Step 2: Adenylyl sulfate => 3'-Phosphoadenylyl sulfate. ATP + Adenylyl sulfate <=> ADP + 3'-Phosphoadenylyl sulfate (R00509, EC 2.7.1.25). Catalysed by adenylylsulfate kinase: PTT_19259.
Step 3: 3'-Phosphoadenylyl sulfate => Sulfite. Thioredoxin + 3'-Phosphoadenylyl sulfate <=> Thioredoxin disulfide + Sulfite + Adenosine 3',5'-bisphosphate (R02021, EC 1.8.4.8). Catalysed by phosphoadenosine phosphosulfate reductase: PTT_14205.
Step 4: Sulfite => Hydrogen sulfide. Hydrogen sulfide + 3 NADP+ + 3 H2O <=> Sulfite + 3 NADPH + 3 H+ (R00858, EC 1.8.1.2). Catalysed by sulfite reductase (NADPH) flavoprotein alpha-component: PTT_17249; sulfite reductase (NADPH) hemoprotein beta-component: PTT_16540.

Further reactions:
Hydrogen sulfide => L-Cysteine. O-Acetyl-L-serine + Hydrogen sulfide <=> L-Cysteine + Acetate (R00897, EC 2.5.1.47). Catalysed by cysteine synthase: PTT_10051, PTT_15108; O-acetylhomoserine/O-acetylserine sulfhydrylase: PTT_19847.

Modules complete in this genome:
Assimilatory sulfate reduction, sulfate => H2S (M00176)
